Cardiolipin Biosynthesis CL(18:1(9Z)/18:2(9Z,12Z)/20:3(11Z,14Z,17Z)/20:4(5Z,8Z,11Z,14Z)) (SMP0653286)

Organism: Rattus norvegicus
Category: Metabolite Pathway / Metabolic

Description:
Cardiolipin (CL) is an important component of the inner mitochondrial membrane where it constitutes about 20% of the total lipid composition. It is essential for the optimal function of numerous enzymes that are involved in mitochondrial energy metabolism (Wikipedia). Cardiolipin biosynthesis occurs mainly in the mitochondria, but there also exists an alternative synthesis route for CDP-diacylglycerol that takes place in the endoplasmic reticulum. This second route may supplement this pathway. All membrane-localized enzymes are coloured dark green in the image. First, dihydroxyacetone phosphate (or glycerone phosphate) from glycolysis is used by the cytosolic enzyme glycerol-3-phosphate dehydrogenase [NAD(+)] to synthesize sn-glycerol 3-phosphate. Second, the mitochondrial outer membrane enzyme glycerol-3-phosphate acyltransferase esterifies an acyl-group to the sn-1 position of sn-glycerol 3-phosphate to form 1-acyl-sn-glycerol 3-phosphate (lysophosphatidic acid or LPA). Third, the enzyme 1-acyl-sn-glycerol-3-phosphate acyltransferase converts LPA into phosphatidic acid (PA or 1,2-diacyl-sn-glycerol 3-phosphate) by esterifying an acyl-group to the sn-2 position of the glycerol backbone. PA is then transferred to the inner mitochondrial membrane to continue cardiolipin synthesis. Fourth, magnesium-dependent phosphatidate cytidylyltransferase catalyzes the conversion of PA into CDP-diacylglycerol. Fifth, CDP-diacylglycerol--glycerol-3-phosphate 3-phosphatidyltransferase synthesizes phosphatidylglycerophosphate (PGP). Sixth, phosphatidylglycerophosphatase and protein-tyrosine phosphatase dephosphorylates PGP to form phosphatidylglycerol (PG). Last, cardiolipin synthase catalyzes the synthesis of cardiolipin by transferring a phosphatidyl group from a second CDP-diacylglycerol to PG. It requires a divalent metal cation cofactor.

References:
PMID 15057822, PMID 22673903, PMID 15489334, PMID 15632090